AGORA2 Salmonella enterica subsp enterica serovar Montevideo str 413180: Transport, periplasmatic (part 4 of 6)
Organism: Salmonella enterica subsp enterica serovar Montevideo str 413180
1077 reactions.

- H+ [periplasm] + Isosorbide 5-Mononitrate 2-Beta-D-Glucuronide [periplasm] → H+ [cytosol] + Isosorbide 5-Mononitrate 2-Beta-D-Glucuronide [cytosol]. Glucuronate transport in via proton symport Isosorbide 5-Mononitrate 2-Beta-D-Glucuronide, periplasmatic, no gene assigned.
- Isosorbide 5-Mononitrate [cytosol] → Isosorbide 5-Mononitrate [periplasm]. beta-glucuronidase reaction product export Isosorbide 5-Mononitrate, periplasmatic, no gene assigned.
- Isosorbide 5-Mononitrate [extracellular space] ⇌ Isosorbide 5-Mononitrate [periplasm]. Isosorbide 5-Mononitrate  diffusion extracellular to periplasm, no gene assigned.
- Ketoprofen Glucuronide [extracellular space] ⇌ Ketoprofen Glucuronide [periplasm]. Ketoprofen Glucuronide diffusion extracellular to periplasm, no gene assigned.
- H+ [periplasm] + Ketoprofen Glucuronide [periplasm] → H+ [cytosol] + Ketoprofen Glucuronide [cytosol]. Glucuronate transport in via proton symport Ketoprofen Glucuronide, periplasmatic, no gene assigned.
- Ketoprofen (2-(3-Benzoylphenyl)Propionic Acid) [cytosol] → Ketoprofen (2-(3-Benzoylphenyl)Propionic Acid) [periplasm]. beta-glucuronidase reaction product export Ketoprofen (2-(3-Benzoylphenyl)Propionic Acid), periplasmatic, no gene assigned.
- Ketoprofen (2-(3-Benzoylphenyl)Propionic Acid) [extracellular space] ⇌ Ketoprofen (2-(3-Benzoylphenyl)Propionic Acid) [periplasm]. Ketoprofen (2-(3-Benzoylphenyl)Propionic Acid) diffusion extracellular to periplasm, no gene assigned.
- potassium [extracellular space] ⇌ potassium [periplasm]. potassium diffusion extracellular to periplasm, no gene assigned.
- potassium [periplasm] ⇌ potassium [cytosol]. potassium transport via uniport reversible (facilitated diffusion), periplasmatic, no gene assigned.
- H+ [periplasm] + potassium [cytosol] → H+ [cytosol] + potassium [periplasm]. potassium proton antiporter irreversible, periplasmatic, no gene assigned.
- D-lactate [extracellular space] ⇌ D-lactate [periplasm]. D-lactate diffusion extracellular to periplasm, no gene assigned.
- H+ [periplasm] + D-lactate [periplasm] ⇌ H+ [cytosol] + D-lactate [cytosol]. D-Lactate Transport via Proton Symport, periplasmatic, no gene assigned.
- L-lactate [extracellular space] ⇌ L-lactate [periplasm]. L-lactate diffusion extracellular to periplasm, no gene assigned.
- H+ [periplasm] + L-lactate [periplasm] ⇌ H+ [cytosol] + L-lactate [cytosol]. L-Lactate Reversible Transport via Proton Symport, periplasmatic, no gene assigned.
- L-leucine [extracellular space] ⇌ L-leucine [periplasm]. L-leucine diffusion extracellular to periplasm, no gene assigned.
- ATP [cytosol] + H2O [cytosol] + L-leucine [periplasm] → ADP [cytosol] + H+ [cytosol] + L-leucine [cytosol] + phosphate [cytosol]. L-leucine transport via ABC system, periplasmatic, no gene assigned.
- H+ [periplasm] + L-leucine [periplasm] ⇌ H+ [cytosol] + L-leucine [cytosol]. L-leucine reversible transport via proton symport, periplasmatic, no gene assigned.
- Losartan-E3174/ losartan-M6 [cytosol] → Losartan-E3174/ losartan-M6 [periplasm]. beta-glucuronidase reaction product export Losartan-E3174/ losartan-M6, periplasmatic, no gene assigned.
- Losartan-E3174/ losartan-M6 [extracellular space] ⇌ Losartan-E3174/ losartan-M6 [periplasm]. Losartan-E3174/ losartan-M6 diffusion extracellular to periplasm, no gene assigned.
- Losartan-N1-glucuronide [extracellular space] ⇌ Losartan-N1-glucuronide [periplasm]. Losartan-N1-glucuronide diffusion extracellular to periplasm, no gene assigned.
- H+ [periplasm] + Losartan-N1-glucuronide [periplasm] → H+ [cytosol] + Losartan-N1-glucuronide [cytosol]. Glucuronate transport in via proton symport Losartan-N1-glucuronide, periplasmatic, no gene assigned.
- Losartan-M4 (glucuronide derivative) [extracellular space] ⇌ Losartan-M4 (glucuronide derivative) [periplasm]. Losartan-M4 (glucuronide derivative) diffusion extracellular to periplasm, no gene assigned.
- H+ [periplasm] + Losartan-M4 (glucuronide derivative) [periplasm] → H+ [cytosol] + Losartan-M4 (glucuronide derivative) [cytosol]. Glucuronate transport in via proton symport Losartan-M4 (glucuronide derivative), periplasmatic, no gene assigned.
- Losartan-N2-glucuronide / Losartan-M7 [extracellular space] ⇌ Losartan-N2-glucuronide / Losartan-M7 [periplasm]. Losartan-N2-glucuronide / Losartan-M7 diffusion extracellular to periplasm, no gene assigned.
- H+ [periplasm] + Losartan-N2-glucuronide / Losartan-M7 [periplasm] → H+ [cytosol] + Losartan-N2-glucuronide / Losartan-M7 [cytosol]. Glucuronate transport in via proton symport Losartan-N2-glucuronide / Losartan-M7, periplasmatic, no gene assigned.
- Losartan [cytosol] → Losartan [periplasm]. beta-glucuronidase reaction product export Losartan, periplasmatic, no gene assigned.
- Losartan [extracellular space] ⇌ Losartan [periplasm]. Losartan diffusion extracellular to periplasm, no gene assigned.
- Glycodeoxycholic Acid [extracellular space] ⇌ Glycodeoxycholic Acid [periplasm]. Glycodeoxycholic Acid diffusion extracellular to periplasm, no gene assigned.
- Maltohexaose [extracellular space] ⇌ Maltohexaose [periplasm]. Maltohexaose diffusion extracellular to periplasm, no gene assigned.
- ATP [cytosol] + H2O [cytosol] + Maltohexaose [periplasm] → ADP [cytosol] + H+ [cytosol] + Maltohexaose [cytosol] + phosphate [cytosol]. maltohexaose transport via ABC system, periplasmatic, no gene assigned.
- maltotriose [extracellular space] ⇌ maltotriose [periplasm]. maltotriose diffusion extracellular to periplasm, no gene assigned.
- ATP [cytosol] + H2O [cytosol] + maltotriose [periplasm] → ADP [cytosol] + H+ [cytosol] + maltotriose [cytosol] + phosphate [cytosol]. Maltotriose transport via ABC system, periplasmatic (EC 3.6.3), no gene assigned.
- Maltose [extracellular space] ⇌ Maltose [periplasm]. Maltose diffusion extracellular to periplasm, no gene assigned.
- ATP [cytosol] + H2O [cytosol] + Maltose [periplasm] → ADP [cytosol] + H+ [cytosol] + Maltose [cytosol] + phosphate [cytosol]. maltose transport via ABC system, periplasmatic (EC 3.6.3.19), no gene assigned.
- Maltose [periplasm] + Phosphoenolpyruvate [cytosol] → Maltose 6-phosphate [cytosol] + Pyruvate [cytosol]. maltose transport via PEP:Pyr PTS, periplasmatic, no gene assigned.
- L-malate [extracellular space] ⇌ L-malate [periplasm]. (S)-malate(2-) diffusion extracellular to periplasm, no gene assigned.
- L-malate [periplasm] + Sodium [periplasm] ⇌ L-malate [cytosol] + Sodium [cytosol]. na1[c]/malate symporter, periplasmatic, no gene assigned.
- H+ [periplasm] + L-malate [periplasm] ⇌ H+ [cytosol] + L-malate [cytosol]. L-malate reversible transport via proton symport, periplasmatic, no gene assigned.
- 2 H+ [periplasm] + L-malate [periplasm] → 2 H+ [cytosol] + L-malate [cytosol]. Malate transport via proton symport (2 H), periplasmatic, no gene assigned.
- D-Mannose 6-phosphate [extracellular space] ⇌ D-Mannose 6-phosphate [periplasm]. D-Mannose 6-phosphate diffusion extracellular to periplasm, no gene assigned.
- D-Mannose 6-phosphate [periplasm] + 2 phosphate [cytosol] → D-Mannose 6-phosphate [cytosol] + 2 phosphate [periplasm]. Mannose-6-phosphate transport via phosphate antiport, periplasmatic, no gene assigned.
- mannotriose (beta-1,4) [extracellular space] ⇌ mannotriose (beta-1,4) [periplasm]. mannotriose (beta-1,4) diffusion extracellular to periplasm, no gene assigned.
- ATP [cytosol] + H2O [cytosol] + mannotriose (beta-1,4) [periplasm] → ADP [cytosol] + H+ [cytosol] + mannotriose (beta-1,4) [cytosol] + phosphate [cytosol]. mannotriose transport via ABC transporter, periplasmatic, no gene assigned.
- D-Mannose [extracellular space] ⇌ D-Mannose [periplasm]. D-Mannose diffusion extracellular to periplasm, no gene assigned.
- ATP [cytosol] + H2O [cytosol] + D-Mannose [periplasm] → ADP [cytosol] + H+ [cytosol] + D-Mannose [cytosol] + phosphate [cytosol]. mannose transport via ABC transporter, periplasmatic, no gene assigned.
- D-Mannose [periplasm] + Phosphoenolpyruvate [cytosol] → D-Mannose 6-phosphate [cytosol] + Pyruvate [cytosol]. D-mannose transport via PEP:Pyr PTS, periplasmatic, no gene assigned.
- Midazolam-Glucuronide [extracellular space] ⇌ Midazolam-Glucuronide [periplasm]. Midazolam-Glucuronide diffusion extracellular to periplasm, no gene assigned.
- H+ [periplasm] + Midazolam-Glucuronide [periplasm] → H+ [cytosol] + Midazolam-Glucuronide [cytosol]. Glucuronate transport in via proton symport Midazolam-glucuronide, periplasmatic, no gene assigned.
- Midazolam Glucuronide [extracellular space] ⇌ Midazolam Glucuronide [periplasm]. Midazolam Glucuronide diffusion extracellular to periplasm, no gene assigned.
- H+ [periplasm] + Midazolam Glucuronide [periplasm] → H+ [cytosol] + Midazolam Glucuronide [cytosol]. Glucuronate transport in via proton symport Midazolam Glucuronide, periplasmatic, no gene assigned.
- Midazolam [cytosol] → Midazolam [periplasm]. beta-glucuronidase reaction product export Midazolam, periplasmatic, no gene assigned.
- Midazolam [extracellular space] ⇌ Midazolam [periplasm]. Midazolam diffusion extracellular to periplasm, no gene assigned.
- Melibiose [extracellular space] ⇌ Melibiose [periplasm]. Melibiose diffusion extracellular to periplasm, no gene assigned.
- ATP [cytosol] + H2O [cytosol] + Melibiose [periplasm] → ADP [cytosol] + H+ [cytosol] + Melibiose [cytosol] + phosphate [cytosol]. melibiose transport via ABC system (import), periplasmatic, no gene assigned.
- H+ [periplasm] + Melibiose [periplasm] ⇌ H+ [cytosol] + Melibiose [cytosol]. Melibiose transport in via symport, reversible, periplasmatic, no gene assigned.
- methanol [extracellular space] ⇌ methanol [periplasm]. methanol diffusion extracellular to periplasm, no gene assigned.
- methanol [periplasm] ⇌ methanol [cytosol]. Methanol Diffusion, periplasmatic, no gene assigned.
- L-methionyl-L-alanine [extracellular space] ⇌ L-methionyl-L-alanine [periplasm]. L-methionyl-L-alanine diffusion extracellular to periplasm, no gene assigned.
- ATP [cytosol] + H2O [cytosol] + L-methionyl-L-alanine [periplasm] → ADP [cytosol] + H+ [cytosol] + L-methionyl-L-alanine [cytosol] + phosphate [cytosol]. L-methionyl-L-alanine transport via ABC system, periplasmatic, no gene assigned.
- L-methionine-R-sulfoxide [extracellular space] ⇌ L-methionine-R-sulfoxide [periplasm]. L-methionine-R-sulfoxide diffusion extracellular to periplasm, no gene assigned.
- ATP [cytosol] + H2O [cytosol] + L-methionine-R-sulfoxide [periplasm] → ADP [cytosol] + H+ [cytosol] + L-methionine-R-sulfoxide [cytosol] + phosphate [cytosol]. L-methionine R-oxide transport via ABC system, periplasmatic, no gene assigned.
- L-Methionine Sulfoxide [extracellular space] ⇌ L-Methionine Sulfoxide [periplasm]. L-Methionine Sulfoxide diffusion extracellular to periplasm, no gene assigned.
- ATP [cytosol] + H2O [cytosol] + L-Methionine Sulfoxide [periplasm] → ADP [cytosol] + H+ [cytosol] + L-Methionine Sulfoxide [cytosol] + phosphate [cytosol]. L-methionine S-oxide transport via ABC system, periplasmatic, no gene assigned.
- D-Methionine [extracellular space] ⇌ D-Methionine [periplasm]. D-Methionine diffusion extracellular to periplasm, no gene assigned.
- ATP [cytosol] + H2O [cytosol] + D-Methionine [periplasm] → ADP [cytosol] + H+ [cytosol] + D-Methionine [cytosol] + phosphate [cytosol]. D-methionine transport via ABC system, periplasmatic, no gene assigned.
- L-methionine [extracellular space] ⇌ L-methionine [periplasm]. L-methionine diffusion extracellular to periplasm, no gene assigned.
- ATP [cytosol] + H2O [cytosol] + L-methionine [periplasm] → ADP [cytosol] + H+ [cytosol] + L-methionine [cytosol] + phosphate [cytosol]. L-methionine transport via ABC system, periplasmatic, no gene assigned.
- magnesium [extracellular space] ⇌ magnesium [periplasm]. magnesium diffusion extracellular to periplasm, no gene assigned.
- ATP [cytosol] + H2O [cytosol] + magnesium [periplasm] → ADP [cytosol] + H+ [cytosol] + magnesium [cytosol] + phosphate [cytosol]. magnesium transport via ABC system, periplasmatic, no gene assigned.
- magnesium [cytosol] ⇌ magnesium [periplasm]. magnesium transport in/out via permease (no H+), periplasmatic, no gene assigned.
- Misonidazole Glucuronide [extracellular space] ⇌ Misonidazole Glucuronide [periplasm]. Misonidazole Glucuronide diffusion extracellular to periplasm, no gene assigned.
- H+ [periplasm] + Misonidazole Glucuronide [periplasm] → H+ [cytosol] + Misonidazole Glucuronide [cytosol]. Glucuronate transport in via proton symport Misonidazole Glucuronide, periplasmatic, no gene assigned.
- Misonidazole [cytosol] → Misonidazole [periplasm]. beta-glucuronidase reaction product export Misonidazole, periplasmatic, no gene assigned.
- Misonidazole [extracellular space] ⇌ Misonidazole [periplasm]. Misonidazole diffusion extracellular to periplasm, no gene assigned.
- Menaquinone 8 [cytosol] ⇌ Menaquinone 8 [periplasm]. Menaquinone Secretion/ Uptake (Menaquinone 8), periplasmatic, no gene assigned.
- Menaquinone 8 [extracellular space] ⇌ Menaquinone 8 [periplasm]. Menaquinone 8 diffusion extracellular to periplasm, no gene assigned.
- Mn2+ [extracellular space] ⇌ Mn2+ [periplasm]. Mn2+ diffusion extracellular to periplasm, no gene assigned.
- ATP [cytosol] + H2O [cytosol] + Mn2+ [periplasm] → ADP [cytosol] + H+ [cytosol] + Mn2+ [cytosol] + phosphate [cytosol]. manganese transport via ABC system, periplasmatic, no gene assigned.
- H+ [periplasm] + Mn2+ [periplasm] → H+ [cytosol] + Mn2+ [cytosol]. manganese transport in via proton symport, periplasmatic, no gene assigned.
- D-Mannitol [extracellular space] ⇌ D-Mannitol [periplasm]. D-Mannitol diffusion extracellular to periplasm, no gene assigned.
- D-Mannitol [periplasm] + Phosphoenolpyruvate [cytosol] → D-Mannitol 1-phosphate [cytosol] + Pyruvate [cytosol]. mannitol transport via PEP:Pyr PTS, periplasmatic, no gene assigned.
- Morphine 3-Glucuronide [extracellular space] ⇌ Morphine 3-Glucuronide [periplasm]. Morphine 3-Glucuronide diffusion extracellular to periplasm, no gene assigned.
- H+ [periplasm] + Morphine 3-Glucuronide [periplasm] → H+ [cytosol] + Morphine 3-Glucuronide [cytosol]. Glucuronate transport in via proton symport Morphine 3-Glucuronide, periplasmatic, no gene assigned.
- Morphine 6-Glucuronide [extracellular space] ⇌ Morphine 6-Glucuronide [periplasm]. Morphine 6-Glucuronide diffusion extracellular to periplasm, no gene assigned.
- H+ [periplasm] + Morphine 6-Glucuronide [periplasm] → H+ [cytosol] + Morphine 6-Glucuronide [cytosol]. Glucuronate transport in via proton symport Morphine 6-Glucuronide, periplasmatic, no gene assigned.
- Morphine [cytosol] → Morphine [periplasm]. beta-glucuronidase reaction product export Morphine, periplasmatic, no gene assigned.
- Morphine [extracellular space] ⇌ Morphine [periplasm]. Morphine diffusion extracellular to periplasm, no gene assigned.
- Metronidazole Beta-D-Glucuronide [extracellular space] ⇌ Metronidazole Beta-D-Glucuronide [periplasm]. Metronidazole Beta-D-Glucuronide diffusion extracellular to periplasm, no gene assigned.
- H+ [periplasm] + Metronidazole Beta-D-Glucuronide [periplasm] → H+ [cytosol] + Metronidazole Beta-D-Glucuronide [cytosol]. Glucuronate transport in via proton symport Metronidazole Beta-D-Glucuronide, periplasmatic, no gene assigned.
- Metronidazole [cytosol] → Metronidazole [periplasm]. beta-glucuronidase reaction product export Metronidazole, periplasmatic, no gene assigned.
- Metronidazole [extracellular space] ⇌ Metronidazole [periplasm]. Metronidazole diffusion extracellular to periplasm, no gene assigned.
- Sodium [extracellular space] ⇌ Sodium [periplasm]. Sodium diffusion extracellular to periplasm, no gene assigned.
- H+ [periplasm] + Sodium [cytosol] → H+ [cytosol] + Sodium [periplasm]. sodium transport out via proton antiport, periplasmatic, no gene assigned.
- Nitrosochloramphenicol [extracellular space] ⇌ Nitrosochloramphenicol [periplasm]. Nitrosochloramphenicol diffusion extracellular to periplasm, no gene assigned.
- Ammonium [periplasm] ⇌ Ammonium [cytosol]. Transport of Ammonium ion, periplasmatic, no gene assigned.
- Ammonium [extracellular space] ⇌ Ammonium [periplasm]. Ammonium diffusion extracellular to periplasm, no gene assigned.
- nickel [extracellular space] ⇌ nickel [periplasm]. nickel diffusion extracellular to periplasm, no gene assigned.
- ATP [cytosol] + H2O [cytosol] + nickel [periplasm] → ADP [cytosol] + H+ [cytosol] + nickel [cytosol] + phosphate [cytosol]. nickel transport via ABC system, periplasmatic, no gene assigned.
- NMN [extracellular space] ⇌ NMN [periplasm]. NMN diffusion extracellular to periplasm, no gene assigned.
- NMN [periplasm] → NMN [cytosol]. NMN permease, periplasmatic, no gene assigned.
- Nitrite [extracellular space] ⇌ Nitrite [periplasm]. Nitrite diffusion extracellular to periplasm, no gene assigned.
- H+ [periplasm] + Nitrite [periplasm] → H+ [cytosol] + Nitrite [cytosol]. nitrite transport in via proton symport, irreversible, periplasmatic, no gene assigned.
- Nitrite [cytosol] + Nitrate [periplasm] → Nitrite [periplasm] + Nitrate [cytosol]. nitrate transport in via nitrite antiport, periplasmatic, no gene assigned.
- Nitrate [extracellular space] ⇌ Nitrate [periplasm]. Nitrate diffusion extracellular to periplasm, no gene assigned.
- H+ [periplasm] + Nitrate [periplasm] → H+ [cytosol] + Nitrate [cytosol]. nitrate transport in via proton symport, periplasmatic, no gene assigned.
- Nisoldipine (M5) Glucuronide [extracellular space] ⇌ Nisoldipine (M5) Glucuronide [periplasm]. Nisoldipine (M5) Glucuronide diffusion extracellular to periplasm, no gene assigned.
- H+ [periplasm] + Nisoldipine (M5) Glucuronide [periplasm] → H+ [cytosol] + Nisoldipine (M5) Glucuronide [cytosol]. Glucuronate transport in via proton symport Nisoldipine (M5) Glucuronide, periplasmatic, no gene assigned.
- Nisoldipine (M5) [cytosol] → Nisoldipine (M5) [periplasm]. beta-glucuronidase reaction product export Nisoldipine (M5), periplasmatic, no gene assigned.
- Nisoldipine (M5) [extracellular space] ⇌ Nisoldipine (M5) [periplasm]. Nisoldipine (M5) diffusion extracellular to periplasm, no gene assigned.
- Norverapamil Glucuronide [extracellular space] ⇌ Norverapamil Glucuronide [periplasm]. Norverapamil Glucuronide diffusion extracellular to periplasm, no gene assigned.
- H+ [periplasm] + Norverapamil Glucuronide [periplasm] → H+ [cytosol] + Norverapamil Glucuronide [cytosol]. Glucuronate transport in via proton symport Norverapamil Glucuronide, periplasmatic, no gene assigned.
- Norverapamil [extracellular space] ⇌ Norverapamil [periplasm]. Norverapamil diffusion extracellular to periplasm, no gene assigned.
- Nitrazepam, Benzalin, Neozepam [extracellular space] ⇌ Nitrazepam, Benzalin, Neozepam [periplasm]. Nitrazepam, Benzalin, Neozepam diffusion extracellular to periplasm, no gene assigned.
- N-Hydroxylated Phenacetin Glucuronide [extracellular space] ⇌ N-Hydroxylated Phenacetin Glucuronide [periplasm]. N-Hydroxylated Phenacetin Glucuronide diffusion extracellular to periplasm, no gene assigned.
- N-Hydroxylated Phenacetin Glucuronide [periplasm] + H+ [periplasm] → N-Hydroxylated Phenacetin Glucuronide [cytosol] + H+ [cytosol]. Glucuronate transport in via proton symport N-Hydroxylated Phenacetin Glucuronide, periplasmatic, no gene assigned.
- N-Hydroxylated Phenacetin [cytosol] → N-Hydroxylated Phenacetin [periplasm]. beta-glucuronidase reaction product export N-Hydroxylated Phenacetin, periplasmatic, no gene assigned.
- N-Hydroxylated Phenacetin [extracellular space] ⇌ N-Hydroxylated Phenacetin [periplasm]. N-Hydroxylated Phenacetin diffusion extracellular to periplasm, no gene assigned.
- O2 [periplasm] → O2 [cytosol]. O2 transport in via diffusion, periplasmatic, no gene assigned.
- O2 [extracellular space] ⇌ O2 [periplasm]. O2 diffusion extracellular to periplasm, no gene assigned.
- Oxaloacetate [extracellular space] ⇌ Oxaloacetate [periplasm]. Oxaloacetate diffusion extracellular to periplasm (EC 5.3.2.2), no gene assigned.
- H+ [periplasm] + Oxaloacetate [periplasm] ⇌ H+ [cytosol] + Oxaloacetate [cytosol]. Oxaloacetate transport in via proton symport reversible, periplasmatic, no gene assigned.
- octadecanoate (n-C18:0) [extracellular space] ⇌ octadecanoate (n-C18:0) [periplasm]. octadecanoate (n-C18:0) diffusion extracellular to periplasm, no gene assigned.
- H+ [periplasm] + octadecanoate (n-C18:0) [periplasm] → H+ [cytosol] + octadecanoate (n-C18:0) [cytosol]. Octadecanoate transport via proton symport, periplasmatic, no gene assigned.
- O-Desmethylepigalantamine Glucuronide [extracellular space] ⇌ O-Desmethylepigalantamine Glucuronide [periplasm]. O-Desmethylepigalantamine Glucuronide diffusion extracellular to periplasm, no gene assigned.
- H+ [periplasm] + O-Desmethylepigalantamine Glucuronide [periplasm] → H+ [cytosol] + O-Desmethylepigalantamine Glucuronide [cytosol]. Glucuronate transport in via proton symport O-Desmethylepigalantamine Glucuronide, periplasmatic, no gene assigned.
- O-Desmethylepigalantamine [cytosol] → O-Desmethylepigalantamine [periplasm]. beta-glucuronidase reaction product export O-Desmethylepigalantamine, periplasmatic, no gene assigned.
- O-Desmethylepigalantamine [extracellular space] ⇌ O-Desmethylepigalantamine [periplasm]. O-Desmethylepigalantamine diffusion extracellular to periplasm, no gene assigned.
- O-Desmethylgalantamine Glucuronide [extracellular space] ⇌ O-Desmethylgalantamine Glucuronide [periplasm]. O-Desmethylgalantamine Glucuronide diffusion extracellular to periplasm, no gene assigned.
- H+ [periplasm] + O-Desmethylgalantamine Glucuronide [periplasm] → H+ [cytosol] + O-Desmethylgalantamine Glucuronide [cytosol]. Glucuronate transport in via proton symport O-Desmethylgalantamine Glucuronide, periplasmatic, no gene assigned.
- O-Desmethylgalantamine [cytosol] → O-Desmethylgalantamine [periplasm]. beta-glucuronidase reaction product export O-Desmethylgalantamine, periplasmatic, no gene assigned.
- O-Desmethylgalantamine [extracellular space] ⇌ O-Desmethylgalantamine [periplasm]. O-Desmethylgalantamine diffusion extracellular to periplasm, no gene assigned.
- Etravarine Monohydroxylated Glucuronide (M7) [extracellular space] ⇌ Etravarine Monohydroxylated Glucuronide (M7) [periplasm]. Etravarine Monohydroxylated Glucuronide (M7) diffusion extracellular to periplasm, no gene assigned.
- H+ [periplasm] + Etravarine Monohydroxylated Glucuronide (M7) [periplasm] → H+ [cytosol] + Etravarine Monohydroxylated Glucuronide (M7) [cytosol]. Glucuronate transport in via proton symport Etravarine Monohydroxylated Glucuronide (M7), periplasmatic, no gene assigned.
- Etravarine Monohydroxylated (M1, M2, M3) [cytosol] → Etravarine Monohydroxylated (M1, M2, M3) [periplasm]. beta-glucuronidase reaction product export Etravarine Monohydroxylated (M1  M2  M3), periplasmatic, no gene assigned.
- Etravarine Monohydroxylated (M1, M2, M3) [extracellular space] ⇌ Etravarine Monohydroxylated (M1, M2, M3) [periplasm]. Etravarine Monohydroxylated (M1, M2, M3) diffusion extracellular to periplasm, no gene assigned.
- Phenobarbital O-Glucuronide [extracellular space] ⇌ Phenobarbital O-Glucuronide [periplasm]. Phenobarbital O-Glucuronide diffusion extracellular to periplasm, no gene assigned.
- H+ [periplasm] + Phenobarbital O-Glucuronide [periplasm] → H+ [cytosol] + Phenobarbital O-Glucuronide [cytosol]. Glucuronate transport in via proton symport Phenobarbital O-Glucuronide, periplasmatic, no gene assigned.
- P-Hydroxyphenobarbital [cytosol] → P-Hydroxyphenobarbital [periplasm]. beta-glucuronidase reaction product export P-Hydroxyphenobarbital, periplasmatic, no gene assigned.
- P-Hydroxyphenobarbital [extracellular space] ⇌ P-Hydroxyphenobarbital [periplasm]. P-Hydroxyphenobarbital diffusion extracellular to periplasm, no gene assigned.
- oxalate(2-) [cytosol] → oxalate(2-) [periplasm]. Oxalate secretion by diffusion, periplasmatic, no gene assigned.
- oxalate(2-) [extracellular space] ⇌ oxalate(2-) [periplasm]. oxalate(2-) diffusion extracellular to periplasm, no gene assigned.
- Lead [extracellular space] ⇌ Lead [periplasm]. Lead diffusion extracellular to periplasm, no gene assigned.
- ATP [cytosol] + H2O [cytosol] + Lead [cytosol] → ADP [cytosol] + H+ [cytosol] + Lead [periplasm] + phosphate [cytosol]. Lead (Pb+2) ABC transporter, periplasmatic, no gene assigned.
- p-Cresol [extracellular space] ⇌ p-Cresol [periplasm]. p-Cresol diffusion extracellular to periplasm, no gene assigned.
- H+ [periplasm] + p-Cresol [periplasm] ⇌ H+ [cytosol] + p-Cresol [cytosol]. p-cresol transport via proton symport, periplasmatic, no gene assigned.
- Protoheme [extracellular space] ⇌ Protoheme [periplasm]. Protoheme diffusion extracellular to periplasm, no gene assigned.
- ATP [cytosol] + H2O [cytosol] + Protoheme [periplasm] → ADP [cytosol] + H+ [cytosol] + Protoheme [cytosol] + phosphate [cytosol]. Heme transport via ABC system, periplasmatic, no gene assigned.
- L-phenylalanine [extracellular space] ⇌ L-phenylalanine [periplasm]. L-phenylalanine diffusion extracellular to periplasm, no gene assigned.
- H+ [periplasm] + L-phenylalanine [periplasm] → H+ [cytosol] + L-phenylalanine [cytosol]. L-phenylalanine transport via proton symport, periplasmatic, no gene assigned.
- L-phenylalanine [periplasm] ⇌ L-phenylalanine [cytosol]. Transport of L-Phenylalanine  via Diffusion, periplasmatic, no gene assigned.
- 3-(3-Hydroxyphenyl)Propionate Glucuronide [extracellular space] ⇌ 3-(3-Hydroxyphenyl)Propionate Glucuronide [periplasm]. 3-(3-Hydroxyphenyl)Propionate Glucuronide diffusion extracellular to periplasm, no gene assigned.
- H+ [periplasm] + 3-(3-Hydroxyphenyl)Propionate Glucuronide [periplasm] → H+ [cytosol] + 3-(3-Hydroxyphenyl)Propionate Glucuronide [cytosol]. Glucuronate transport in via proton symport 3-(3-Hydroxyphenyl)Propionate Glucuronide, periplasmatic, no gene assigned.
- p-hydroxyphenylpropionic acid [cytosol] → p-hydroxyphenylpropionic acid [periplasm]. beta-glucuronidase reaction product export 3-(3-hydroxyphenyl)propionate, periplasmatic, no gene assigned.
- p-hydroxyphenylpropionic acid [extracellular space] ⇌ p-hydroxyphenylpropionic acid [periplasm]. p-hydroxyphenylpropionic acid diffusion extracellular to periplasm, no gene assigned.
- Phenacetin Glucuronide [extracellular space] ⇌ Phenacetin Glucuronide [periplasm]. Phenacetin Glucuronide diffusion extracellular to periplasm, no gene assigned.
- H+ [periplasm] + Phenacetin Glucuronide [periplasm] → H+ [cytosol] + Phenacetin Glucuronide [cytosol]. Glucuronate transport in via proton symport Phenacetin Glucuronide, periplasmatic, no gene assigned.
- Pimelate [extracellular space] ⇌ Pimelate [periplasm]. Pimelate diffusion extracellular to periplasm, no gene assigned.
- Pimelate [periplasm] ⇌ Pimelate [cytosol]. pimelate transport via diffusion, reversible, periplasmatic, no gene assigned.
- ATP [cytosol] + H2O [cytosol] + phosphate [periplasm] → ADP [cytosol] + H+ [cytosol] + 2 phosphate [cytosol]. phosphate transport via ABC system, periplasmatic, no gene assigned.
- H+ [periplasm] + phosphate [periplasm] → H+ [cytosol] + phosphate [cytosol]. PIt6b irreversible, periplasmatic, no gene assigned.
- 3 Sodium [periplasm] + phosphate [periplasm] → 3 Sodium [cytosol] + phosphate [cytosol]. PIt7ir, periplasmatic, no gene assigned.
- phosphate [extracellular space] ⇌ phosphate [periplasm]. hydrogenphosphate diffusion extracellular to periplasm, no gene assigned.
- (R)-Pantothenate [extracellular space] ⇌ (R)-Pantothenate [periplasm]. (R)-Pantothenate diffusion extracellular to periplasm, no gene assigned.
- Sodium [periplasm] + (R)-Pantothenate [periplasm] → Sodium [cytosol] + (R)-Pantothenate [cytosol]. Pantothenate sodium symporter, periplasmatic, no gene assigned.
- H+ [cytosol] + Propionate [cytosol] ⇌ H+ [periplasm] + Propionate [periplasm]. Propionate transport via proton symport reversible, periplasmatic, no gene assigned.
- Propionate [extracellular space] ⇌ Propionate [periplasm]. propionate diffusion extracellular to periplasm, no gene assigned.
- Diphosphate [cytosol] → Diphosphate [periplasm]. Diphosphate exporter, periplasmatic, no gene assigned.
- Diphosphate [extracellular space] ⇌ Diphosphate [periplasm]. Diphosphate diffusion extracellular to periplasm, no gene assigned.
- Phenylpropanoate [extracellular space] ⇌ Phenylpropanoate [periplasm]. Phenylpropanoate diffusion extracellular to periplasm, no gene assigned.
- H+ [periplasm] + Phenylpropanoate [periplasm] ⇌ H+ [cytosol] + Phenylpropanoate [cytosol]. 3-phenylpropionate transport via proton symport, reversible, periplasmatic, no gene assigned.
- Probenecid Acyl Beta-D-Glucuronide [extracellular space] ⇌ Probenecid Acyl Beta-D-Glucuronide [periplasm]. Probenecid Acyl Beta-D-Glucuronide diffusion extracellular to periplasm, no gene assigned.
- H+ [periplasm] + Probenecid Acyl Beta-D-Glucuronide [periplasm] → H+ [cytosol] + Probenecid Acyl Beta-D-Glucuronide [cytosol]. Glucuronate transport in via proton symport Probenecid Acyl Beta-D-Glucuronide, periplasmatic, no gene assigned.
- Probenecid [cytosol] → Probenecid [periplasm]. beta-glucuronidase reaction product export Probenecid, periplasmatic, no gene assigned.
- Probenecid [extracellular space] ⇌ Probenecid [periplasm]. Probenecid diffusion extracellular to periplasm, no gene assigned.
- Prontosil Glucuronide [extracellular space] ⇌ Prontosil Glucuronide [periplasm]. Prontosil Glucuronide diffusion extracellular to periplasm, no gene assigned.
- H+ [periplasm] + Prontosil Glucuronide [periplasm] → H+ [cytosol] + Prontosil Glucuronide [cytosol]. Glucuronate transport in via proton symport Prontosil Glucuronide, periplasmatic, no gene assigned.
- Prontosil [cytosol] → Prontosil [periplasm]. beta-glucuronidase reaction product export Prontosil, periplasmatic, no gene assigned.
- Prontosil [extracellular space] ⇌ Prontosil [periplasm]. Prontosil diffusion extracellular to periplasm, no gene assigned.
- Propranolol Glucuronide [extracellular space] ⇌ Propranolol Glucuronide [periplasm]. Propranolol Glucuronide diffusion extracellular to periplasm, no gene assigned.
- H+ [periplasm] + Propranolol Glucuronide [periplasm] → H+ [cytosol] + Propranolol Glucuronide [cytosol]. Glucuronate transport in via proton symport Propranolol Glucuronide, periplasmatic, no gene assigned.
- Propranolol [cytosol] → Propranolol [periplasm]. beta-glucuronidase reaction product export Propranolol, periplasmatic, no gene assigned.
- Propranolol [extracellular space] ⇌ Propranolol [periplasm]. Propranolol diffusion extracellular to periplasm, no gene assigned.
- L-proline [extracellular space] ⇌ L-proline [periplasm]. L-proline diffusion extracellular to periplasm, no gene assigned.
- L-proline [periplasm] ⇌ L-proline [cytosol]. Transport of Proline via Pat4, periplasmatic, no gene assigned.
- ATP [cytosol] + H2O [cytosol] + L-proline [periplasm] → ADP [cytosol] + H+ [cytosol] + phosphate [cytosol] + L-proline [cytosol]. L-proline transport via ABC system, periplasmatic, no gene assigned.
- H+ [periplasm] + L-proline [periplasm] → H+ [cytosol] + L-proline [cytosol]. L proline transport in via proton symport, periplasmatic, no gene assigned.
- Sodium [periplasm] + L-proline [periplasm] → Sodium [cytosol] + L-proline [cytosol]. Na+/Proline-L Symporter, periplasmatic, no gene assigned.
- Paroxetine Mii Glucuronide [extracellular space] ⇌ Paroxetine Mii Glucuronide [periplasm]. Paroxetine Mii Glucuronide diffusion extracellular to periplasm, no gene assigned.
- H+ [periplasm] + Paroxetine Mii Glucuronide [periplasm] → H+ [cytosol] + Paroxetine Mii Glucuronide [cytosol]. Glucuronate transport in via proton symport Paroxetine Mii Glucuronide, periplasmatic, no gene assigned.
- Paroxetine Mii [cytosol] → Paroxetine Mii [periplasm]. beta-glucuronidase reaction product export Paroxetine Mii, periplasmatic, no gene assigned.
- Paroxetine Mii [extracellular space] ⇌ Paroxetine Mii [periplasm]. Paroxetine Mii diffusion extracellular to periplasm, no gene assigned.
- Paroxetine Mi Glucuronide [extracellular space] ⇌ Paroxetine Mi Glucuronide [periplasm]. Paroxetine Mi Glucuronide diffusion extracellular to periplasm, no gene assigned.
- H+ [periplasm] + Paroxetine Mi Glucuronide [periplasm] → H+ [cytosol] + Paroxetine Mi Glucuronide [cytosol]. Glucuronate transport in via proton symport Paroxetine Mi Glucuronide, periplasmatic, no gene assigned.
- Paroxetine Mi [cytosol] → Paroxetine Mi [periplasm]. beta-glucuronidase reaction product export Paroxetine Mi, periplasmatic, no gene assigned.
- Paroxetine Mi [extracellular space] ⇌ Paroxetine Mi [periplasm]. Paroxetine Mi diffusion extracellular to periplasm, no gene assigned.
- Putrescine [extracellular space] ⇌ Putrescine [periplasm]. Putrescine diffusion extracellular to periplasm, no gene assigned.
- ATP [cytosol] + H2O [cytosol] + Putrescine [periplasm] → ADP [cytosol] + H+ [cytosol] + phosphate [cytosol] + Putrescine [cytosol]. Putrescine-ABC transport, periplasmatic (EC 3.6.3.31), no gene assigned.
- H+ [periplasm] + Putrescine [periplasm] → H+ [cytosol] + Putrescine [cytosol]. putrescine transport in via proton symport, periplasmatic, no gene assigned.
- pitavastatin-glucuronide [extracellular space] ⇌ pitavastatin-glucuronide [periplasm]. pitavastatin-glucuronide diffusion extracellular to periplasm, no gene assigned.
- H+ [periplasm] + pitavastatin-glucuronide [periplasm] → H+ [cytosol] + pitavastatin-glucuronide [cytosol]. Glucuronate transport in via proton symport pitavastatin-glucuronide, periplasmatic, no gene assigned.
- pitavastatin [cytosol] → pitavastatin [periplasm]. beta-glucuronidase reaction product export pitavastatin, periplasmatic, no gene assigned.
- pitavastatin [extracellular space] ⇌ pitavastatin [periplasm]. pitavastatin diffusion extracellular to periplasm, no gene assigned.
- pravastatin glucuronide [extracellular space] ⇌ pravastatin glucuronide [periplasm]. pravastatin glucuronide diffusion extracellular to periplasm, no gene assigned.
- H+ [periplasm] + pravastatin glucuronide [periplasm] → H+ [cytosol] + pravastatin glucuronide [cytosol]. Glucuronate transport in via proton symport pravastatin glucuronide, periplasmatic, no gene assigned.
- pravastatin [cytosol] → pravastatin [periplasm]. beta-glucuronidase reaction product export pravastatin, periplasmatic, no gene assigned.
- pravastatin [extracellular space] ⇌ pravastatin [periplasm]. pravastatin diffusion extracellular to periplasm, no gene assigned.
- Pyruvate [extracellular space] ⇌ Pyruvate [periplasm]. pyruvate diffusion extracellular to periplasm, no gene assigned.
- Lactam N-Glucuronide Of R406 [extracellular space] ⇌ Lactam N-Glucuronide Of R406 [periplasm]. Lactam N-Glucuronide Of R406 diffusion extracellular to periplasm, no gene assigned.
- H+ [periplasm] + Lactam N-Glucuronide Of R406 [periplasm] → H+ [cytosol] + Lactam N-Glucuronide Of R406 [cytosol]. Glucuronate transport in via proton symport Lactam N-Glucuronide Of R406, periplasmatic, no gene assigned.
- R406 [cytosol] → R406 [periplasm]. beta-glucuronidase reaction product export R406, periplasmatic, no gene assigned.
- R406 [extracellular space] ⇌ R406 [periplasm]. R406 diffusion extracellular to periplasm, no gene assigned.
- Glucuronide R529 [extracellular space] ⇌ Glucuronide R529 [periplasm]. Glucuronide R529 diffusion extracellular to periplasm, no gene assigned.
- H+ [periplasm] + Glucuronide R529 [periplasm] → H+ [cytosol] + Glucuronide R529 [cytosol]. Glucuronate transport in via proton symport Glucuronide R529, periplasmatic, no gene assigned.
- R529 [cytosol] → R529 [periplasm]. beta-glucuronidase reaction product export R529, periplasmatic, no gene assigned.
- R529 [extracellular space] ⇌ R529 [periplasm]. R529 diffusion extracellular to periplasm, no gene assigned.
- regorafenib-N-ß-glucuronide [extracellular space] ⇌ regorafenib-N-ß-glucuronide [periplasm]. regorafenib-N-?î?Ö-glucuronide diffusion extracellular to periplasm, no gene assigned.
- H+ [periplasm] + regorafenib-N-ß-glucuronide [periplasm] → H+ [cytosol] + regorafenib-N-ß-glucuronide [cytosol]. Glucuronate transport in via proton symport regorafenib-glucuronide, periplasmatic, no gene assigned.
- Regorafenib [cytosol] → Regorafenib [periplasm]. beta-glucuronidase reaction product export regorafenib, periplasmatic, no gene assigned.
- Regorafenib [extracellular space] ⇌ Regorafenib [periplasm]. Regorafenib diffusion extracellular to periplasm, no gene assigned.
- Repaglinide Acyl-Beta-D-Glucuronide [extracellular space] ⇌ Repaglinide Acyl-Beta-D-Glucuronide [periplasm]. Repaglinide Acyl-Beta-D-Glucuronide diffusion extracellular to periplasm, no gene assigned.
- H+ [periplasm] + Repaglinide Acyl-Beta-D-Glucuronide [periplasm] → H+ [cytosol] + Repaglinide Acyl-Beta-D-Glucuronide [cytosol]. Glucuronate transport in via proton symport Repaglinide Acyl-Beta-D-Glucuronide, periplasmatic, no gene assigned.
- Repaglinide [cytosol] → Repaglinide [periplasm]. beta-glucuronidase reaction product export Repaglinide, periplasmatic, no gene assigned.
- Repaglinide [extracellular space] ⇌ Repaglinide [periplasm]. Repaglinide diffusion extracellular to periplasm, no gene assigned.
- D-ribose [extracellular space] ⇌ D-ribose [periplasm]. D-ribose diffusion extracellular to periplasm, no gene assigned.
- ATP [cytosol] + H2O [cytosol] + D-ribose [periplasm] → ADP [cytosol] + H+ [cytosol] + phosphate [cytosol] + D-ribose [cytosol]. D-ribose transport via ABC system, periplasmatic (EC 3.6.3.17), no gene assigned.
- ATP [cytosol] + H2O [cytosol] + D-ribose [cytosol] → ADP [cytosol] + H+ [cytosol] + phosphate [cytosol] + D-ribose [periplasm]. D-ribose transport out via ABC system, periplasmatic, no gene assigned.
- L-Rhamnose [extracellular space] ⇌ L-Rhamnose [periplasm]. L-Rhamnose diffusion extracellular to periplasm, no gene assigned.
- H+ [periplasm] + L-Rhamnose [periplasm] ⇌ H+ [cytosol] + L-Rhamnose [cytosol]. L-rhamnose transport via proton symport, periplasmatic, no gene assigned.